Galactose metabolism in Sinorhizobium meliloti BL225C
Subsystem of Sinorhizobium_meliloti_BL225C_SEED_model (diCenzo-GC/S_meliloti_pSymA_swapping), a genome-scale metabolic model of Sinorhizobium meliloti BL225C. It holds 10 reactions and 18 genes.
The model file names no subsystems; reactions are grouped by the subsystem or pathway that their identifiers have in BiGG, VMH, KEGG or MetaCyc, so a group may be only a fragment of its pathway.

1. Galactitol-1-phosphate:NAD oxidoreductase, EC 1.1.1.251
   Galactitol 1-phosphate + NAD <=> H+ + D-Tagatose 6-phosphate + NADH  (cytosol_0)
   Genes: Annotated_BL225C.CDS.12256

2. D-Galactonate hydro-lyase, EC 4.2.1.6
   D-Galactonate => H2O + 2-Dehydro-3-deoxy-D-galactonate  (cytosol_0)
   Genes: Annotated_BL225C.CDS.7579

3. ATP:2-dehydro-3-deoxy-galactonokinase, EC 2.7.1.58
   ATP + 2-Dehydro-3-deoxy-D-galactonate <=> 2-Dehydro-3-deoxy-D-galactonate 6-phosphate + ADP  (cytosol_0)
   Genes: Annotated_BL225C.CDS.11353 or Annotated_BL225C.CDS.7582

4. 2-Dehydro-3-deoxy-D-galactonate-6-phosphate, EC 4.1.2.21
   2-Dehydro-3-deoxy-D-galactonate 6-phosphate <=> Glyceraldehyde3-phosphate + Pyruvate  (cytosol_0)
   Genes: Annotated_BL225C.CDS.7581

5. UDPglucose 4-epimerase, EC 5.1.3.2
   UDP-glucose <=> UDP-galactose  (cytosol_0)
   Genes: Annotated_BL225C.CDS.12333 or Annotated_BL225C.CDS.10655 or Annotated_BL225C.CDS.7323 or Annotated_BL225C.CDS.12932 or Annotated_BL225C.CDS.12656 or Annotated_BL225C.CDS.11360 or Annotated_BL225C.CDS.8106 or Annotated_BL225C.CDS.10349 or Annotated_BL225C.CDS.9711 or Annotated_BL225C.CDS.12740

6. UDP-D-galactopyranose furanomutase, EC 5.4.99.9
   UDP-galactose <=> UDP-D-galacto-1,4-furanose  (cytosol_0)
   Genes: Annotated_BL225C.CDS.11148

7. rxn03838, EC 3.2.1.22
   Manninotriose + H2O => Melibiose + Galactose  (cytosol_0)
   Genes: Annotated_BL225C.CDS.13385 or Annotated_BL225C.CDS.13380

8. alpha-D-Glucoside glucohydrolase, EC 3.2.1.22
   H2O + Melibiose <=> D-Glucose + Galactose  (cytosol_0)
   Genes: Annotated_BL225C.CDS.13385 or Annotated_BL225C.CDS.13380

9. a-galactosidase (stachyose), EC 3.2.1.22
   H2O + Stachyose => Melitose + Galactose  (cytosol_0)
   Genes: Annotated_BL225C.CDS.13385 or Annotated_BL225C.CDS.13380

10. Raffinose galactohydrolase, EC 3.2.1.22
   H2O + Melitose => Sucrose + Galactose  (cytosol_0)
   Genes: Annotated_BL225C.CDS.13385 or Annotated_BL225C.CDS.13380

Genes: Annotated_BL225C.CDS.11148, Annotated_BL225C.CDS.7581, Annotated_BL225C.CDS.12256, Annotated_BL225C.CDS.7579, Annotated_BL225C.CDS.13385, Annotated_BL225C.CDS.13380, Annotated_BL225C.CDS.11353, Annotated_BL225C.CDS.7582, Annotated_BL225C.CDS.12333, Annotated_BL225C.CDS.10655, Annotated_BL225C.CDS.7323, Annotated_BL225C.CDS.12932, Annotated_BL225C.CDS.12656, Annotated_BL225C.CDS.11360, Annotated_BL225C.CDS.8106, Annotated_BL225C.CDS.10349, Annotated_BL225C.CDS.9711, Annotated_BL225C.CDS.12740